Biotin metabolism in Escherichia coli KTE50
Subsystem of AGORA2 Escherichia coli KTE50, a genome-scale metabolic model of Escherichia coli KTE50, version 2.01. It holds 19 reactions and 13 genes.

1. 8-amino-7-oxononanoate synthase, EC 2.3.1.47
   L-alanine + H+ + Pimeloyl-CoA ⇌ 8-Amino-7-oxononanoate + CO2 + CoA  (cytosol)
   MetaNetX MNXR733

2. adenosylmethionine-8-amino-7-oxononanoate transaminase, EC 2.6.1.62
   8-Amino-7-oxononanoate + S-Adenosyl-L-methionine ⇌ S-Adenosyl-4-methylthio-2-oxobutanoate + 7,8-Diaminononanoate  (cytosol)
   Genes: 1182657.3.2475.peg
   MetaNetX MNXR700

3. dethiobiotin synthase, EC 6.3.3.3
   ATP + CO2 + 7,8-Diaminononanoate → ADP + Dethiobiotin + 3 H+ + phosphate  (cytosol)
   Genes: 1182657.3.2479.peg or 1182657.3.3440.peg
   MetaNetX MNXR1455

4. Biotin synthase, EC 2.8.1.6
   S-Adenosyl-L-methionine + Dethiobiotin + Sulfur → Biotin + 5-Deoxyadenosine + H+ + L-methionine  (cytosol)
   Genes: 1182657.3.2476.peg
   MetaNetX MNXR81823

5. Biotin-amide amidohydrolase
   Biotin amide + H2O ⇌ Biotin + Ammonium  (cytosol)
   Genes: A1S9_RS17400 or WP_001306635.1

6. Biotin sulfoxide reductase, EC 1.-.-.-
   d-biotin d-sulfoxide + H+ + NADH → Biotin + H2O + NAD+  (cytosol)
   Genes: WP_001586408.1 or A1S9_RS19470
   MetaNetX MNXR26767

7. Biotin sulfoxide reductase, EC 1.-.-.-
   d-biotin d-sulfoxide + H+ + NADPH → Biotin + H2O + NADP+  (cytosol)
   Genes: WP_001586408.1 or A1S9_RS19470
   MetaNetX MNXR26768

8. biotin-carboxyl-carrier-protein:carbon-dioxide ligase (ADP-forming)
   Holocarboxylase (biotin covalent bound to Lys residue of apoC) + ATP + Bicarbonate → ADP + Carboxybiotin-carboxyl-carrier protein + H+ + phosphate  (cytosol)
   Genes: (A1S9_RS20985 and A1S9_RS17320 and unknown gene and A1S9_RS20990) or WP_000815527.1

9. Biotinidase (Biotin), EC 3.5.1.12
   Biocytin + H2O → Biotin + L-lysine  (cytosol)
   Genes: WP_001306635.1 or A1S9_RS17400
   MetaNetX MNXR96331

10. Malonyl-CoA methyltransferase BioC, EC 2.1.1.197
   S-Adenosyl-L-methionine + Malonyl-CoA → S-Adenosyl-L-homocysteine + Malonyl-CoA methyl ester  (cytosol)

11. Malonyl-CoA condensation catalyzed by FabH
   H+ + Malonyl-[acyl-carrier protein] + Malonyl-CoA methyl ester → 3-ketoglutaryl-ACP methyl ester + CO2 + CoA  (cytosol)

12. 3-ketoacyl-ACP-reductase (FabG)
   3-ketoglutaryl-ACP methyl ester + H+ + NADPH → 3-hydroxyglutaryl-ACP methyl ester + NADP+  (cytosol)

13. 3-hydroxyacyl-ACP-dehydratase (FabZ)
   3-hydroxyglutaryl-ACP methyl ester → Enoylglutaryl-ACP methyl ester + H2O  (cytosol)

14. Enoyl-ACP-reductase (FabI)
   Enoylglutaryl-ACP methyl ester + H+ + NADPH → Glutaryl-ACP methyl ester + NADP+  (cytosol)

15. Glutaryl-ACP condensation catalyzed by FabB or FabF
   Glutaryl-ACP methyl ester + H+ + Malonyl-[acyl-carrier protein] → 3-ketopimeloyl-ACP methyl ester + acyl carrier protein + CO2  (cytosol)

16. 3-ketoacyl-ACP-reductase (FabG)
   3-ketopimeloyl-ACP methyl ester + H+ + NADPH → 3-hydroxypimeloyl-ACP methyl ester + NADP+  (cytosol)

17. 3-hydroxyacyl-ACP-dehydratase (FabZ)
   3-hydroxypimeloyl-ACP methyl ester → Enoylpimeloyl-ACP methyl ester + H2O  (cytosol)

18. Enoyl-ACP-reductase (FabI)
   Enoylpimeloyl-ACP methyl ester + H+ + NADPH → NADP+ + Pimeloyl-ACP methyl ester  (cytosol)

19. Cleavage of ester from pimeloyl-ACP methyl ester (BioH), EC 3.1.1.85
   H2O + Pimeloyl-ACP methyl ester → H+ + methanol + Pimeloyl-ACP  (cytosol)
   Genes: 1182657.3.571_4.peg

Genes: 1182657.3.2475.peg, A1S9_RS17400, WP_001306635.1, WP_001586408.1, A1S9_RS19470, A1S9_RS20985, A1S9_RS17320, A1S9_RS20990, WP_000815527.1, 1182657.3.2476.peg, 1182657.3.2479.peg, 1182657.3.3440.peg, 1182657.3.571_4.peg